Terpenoid backbone biosynthesis in Saccharomyces cerevisiae
Subsystem of Saccharomyces_cerevisiae_(baker's_yeast)_SEED_model (yw595/SEED), a genome-scale metabolic model of Saccharomyces cerevisiae. It holds 4 reactions and 4 genes.
The model file names no subsystems; reactions are grouped by the subsystem or pathway that their identifiers have in BiGG, VMH, KEGG or MetaCyc, so a group may be only a fragment of its pathway.

reaction | equation | compartment | EC | gene rule | PMID
rxn01501: (R)-Mevalonate:NADP+ oxidoreductase (CoA acylating) | 2 NADPH + 2 H+ + HMG-CoA → 2 NADP + CoA + Mevalonic acid | cytosol | 1.1.1.34 | (HMG1) or (HMG2) | -
rxn00830: Isopentenyl-diphosphate delta3-delta2-isomerase | Isopentenyldiphosphate ⇌ DMAPP | cytosol | 5.3.3.2 | IDI1 | -
rxn01213: Dimethylallyl-diphosphate:isopentenyl-diphosphate | Isopentenyldiphosphate + DMAPP → PPi + Geranyldiphosphate | cytosol | 2.5.1.10 | ERG20 | -
rxn01466: Geranyl-diphosphate:isopentenyl-diphosphate geranyltrans-transferase | Isopentenyldiphosphate + Geranyldiphosphate → PPi + Farnesyldiphosphate | cytosol | 2.5.1.10 | ERG20 | -

Genes: ERG20, HMG1, HMG2, IDI1